One subsystem of Gut microbiome atlas model msp_0582, a genome-scale metabolic model of [Clostridium] sp. CAG:632 (metagenomic species pangenome msp_0582): 11 reactions.
The model file names no subsystems; reactions are grouped by the subsystem or pathway that their identifiers have in BiGG, VMH, KEGG or MetaCyc, so a group may be only a fragment of its pathway.

- NADH + H+ + Glycerone-phosphate => NAD + Glycerol-3-phosphate in the cytosol. sn-Glycerol-3-phosphate:NAD+ 2-oxidoreductase (EC 1.1.1.8, 1.1.1.94, 1.1.1.261), no gene assigned.
- Glycerol-3-phosphate + CDP-diacylglycerol => CMP + Phosphatidylglycerophosphate in the cytosol. CDPdiacylglycerol:sn-glycerol-3-phosphate 3-phosphatidyltransferase (EC 2.7.8.5), no gene assigned.
- H2O + Phosphatidylglycerophosphate => Phosphate + H+ + Phosphatidylglycerol in the cytosol. Phosphatidylglycerophosphate phosphohydrolase (EC 3.1.3.27), no gene assigned.
- CDP-diacylglycerol + Phosphatidylglycerol => CMP + Cardiolipin in the cytosol. rxn06081 (EC 2.7.8.-), no gene assigned.
- 2 Phosphatidylglycerol <=> Glycerol + Cardiolipin in the cytosol. cardiolipin synthase (EC 2.7.8.-), no gene assigned.
- NADPH + H+ + Glycerone-phosphate => NADP + Glycerol-3-phosphate in the cytosol. sn-Glycerol-3-phosphate:NADP+ 2-oxidoreductase (EC 1.1.1.261, 1.1.1.94), no gene assigned.
- H2O + Glycerophosphocholine => Glycerol-3-phosphate + Choline in the cytosol. sn-Glycero-3-phosphocholine glycerophosphohydrolase (EC 3.1.4.2, 3.1.4.46), no gene assigned.
- H2O + Glycerophosphoethanolamine => Glycerol-3-phosphate + Aminoethanol in the cytosol. sn-Glycero-3-phosphoethanolamine glycerophosphohydrolase (EC 3.1.4.2, 3.1.4.46), no gene assigned.
- Aminoethanol => NH3 + Acetaldehyde in the cytosol. Ethanolamine ammonia-lyase (EC 4.3.1.7), no gene assigned.
- CTP + Phosphocholine <=> PPi + CDPcholine in the cytosol. CTP:choline-phosphate cytidylyltransferase (EC 2.7.7.15), no gene assigned.
- CTP + 1,2-diacyl-sn-glycerol 3-phosphate <=> PPi + CDP-diacylglycerol in the cytosol. CTP:phosphatidate cytidyltransferase (EC 2.7.7.41), no gene assigned.

Subsystem: Glycerophospholipid metabolism